Microbial metabolism in diverse environments - Kaistella jeonii (part 1 of 2)
KEGG pathway cjg01120
Organism: Kaistella jeonii (Prokaryotes > Bacteria > Bacteroidota > Kaistella)
Derived from the reference map by orthology, which does not show that the pathway is active here.
Class: Pathway map

Pentose phosphate pathway (Pentose phosphate cycle) (module M00004, complete in this genome)
(1) beta-D-Glucose 6-phosphate <=> D-Glucono-1,5-lactone 6-phosphate. beta-D-Glucose 6-phosphate + NADP+ <=> D-Glucono-1,5-lactone 6-phosphate + NADPH + H+ (R02736, EC 1.1.1.363, 1.1.1.49). Catalysed by glucose-6-phosphate 1-dehydrogenase: zwf (NCTC13459_02959). Alternatively: beta-D-Glucose 6-phosphate + NAD+ <=> D-Glucono-1,5-lactone 6-phosphate + NADH + H+ (R10907, EC 1.1.1.363). Catalysed by glucose-6-phosphate 1-dehydrogenase: zwf.
(2) D-Glucono-1,5-lactone 6-phosphate <=> 6-Phospho-D-gluconate. D-Glucono-1,5-lactone 6-phosphate + H2O <=> 6-Phospho-D-gluconate (R02035, EC 3.1.1.31). Catalysed by 6-phosphogluconolactonase: pgl (NCTC13459_02960).
(3) 6-Phospho-D-gluconate <=> D-Ribulose 5-phosphate. 6-Phospho-D-gluconate + NADP+ <=> D-Ribulose 5-phosphate + CO2 + NADPH + H+ (R01528, EC 1.1.1.44). Catalysed by 6-phosphogluconate dehydrogenase: yqjI (NCTC13459_02958). Alternatively: 6-Phospho-D-gluconate + NAD+ <=> D-Ribulose 5-phosphate + CO2 + NADH + H+ (R10221, EC 1.1.1.343). Catalysed by 6-phosphogluconate dehydrogenase: yqjI.
(4) D-Ribulose 5-phosphate <=> D-Xylulose 5-phosphate (R01529, EC 5.1.3.1). Catalysed by ribulose-phosphate 3-epimerase: rpe (NCTC13459_00625).
(5) From the product of step 3: D-Ribulose 5-phosphate <=> D-Ribose 5-phosphate. D-Ribose 5-phosphate <=> D-Ribulose 5-phosphate (R01056, EC 5.3.1.6). Catalysed by ribose 5-phosphate isomerase B: rpiB_1 (NCTC13459_02052), rpiB_2 (NCTC13459_02955).
(6) D-Ribose 5-phosphate + D-Xylulose 5-phosphate <=> Sedoheptulose 7-phosphate + D-Glyceraldehyde 3-phosphate. Sedoheptulose 7-phosphate + D-Glyceraldehyde 3-phosphate <=> D-Ribose 5-phosphate + D-Xylulose 5-phosphate (R01641, EC 2.2.1.1). Catalysed by transketolase: tkt_1 (NCTC13459_02954), dxs (NCTC13459_03064), tkt_2 (NCTC13459_03065).
(7) Sedoheptulose 7-phosphate + D-Glyceraldehyde 3-phosphate <=> D-Erythrose 4-phosphate + D-Fructose 6-phosphate (R08575, EC 2.2.1.2). Catalysed by transaldolase: tal_1 (NCTC13459_00412), tal_2 (NCTC13459_02956).
(8) D-Erythrose 4-phosphate + D-Xylulose 5-phosphate <=> D-Fructose 6-phosphate + D-Glyceraldehyde 3-phosphate. D-Fructose 6-phosphate + D-Glyceraldehyde 3-phosphate <=> D-Erythrose 4-phosphate + D-Xylulose 5-phosphate (R01067, EC 2.2.1.1). Catalysed by transketolase: tkt_1, dxs, tkt_2.
(9) D-Fructose 6-phosphate <=> alpha-D-Glucose 6-phosphate. alpha-D-Glucose 6-phosphate <=> D-Fructose 6-phosphate (R13199, EC 5.3.1.9). Catalysed by glucose-6-phosphate isomerase: pgi_1 (NCTC13459_02290), pgi_2 (NCTC13459_02963).
(10) alpha-D-Glucose 6-phosphate <=> beta-D-Glucose 6-phosphate (R02739, EC 5.3.1.9). Catalysed by glucose-6-phosphate isomerase: pgi_1, pgi_2.

CAM (Crassulacean acid metabolism), dark (module M00168, complete in this genome)
(1) Phosphoenolpyruvate + CO2 <=> Oxaloacetate. Orthophosphate + Oxaloacetate <=> H2O + Phosphoenolpyruvate + CO2 (R00345, EC 4.1.1.31). Catalysed by phosphoenolpyruvate carboxylase: ppc (NCTC13459_00061).
(2) Oxaloacetate <=> (S)-Malate. (S)-Malate + NAD+ <=> Oxaloacetate + NADH + H+ (R00342, EC 1.1.1.37). Catalysed by malate dehydrogenase: mdh (NCTC13459_01374).

CAM (Crassulacean acid metabolism), light (module M00169, complete in this genome)
(1) (S)-Malate <=> Pyruvate + CO2. (S)-Malate + NADP+ <=> Pyruvate + CO2 + NADPH + H+ (R00216, EC 1.1.1.40). Catalysed by malate dehydrogenase (oxaloacetate-decarboxylating)(NADP+): maeB (NCTC13459_02545).
(2) Pyruvate <=> Phosphoenolpyruvate. ATP + Pyruvate + Orthophosphate <=> AMP + Phosphoenolpyruvate + Diphosphate (R00206, EC 2.7.9.1). Catalysed by pyruvate, orthophosphate dikinase: ppdK_1 (NCTC13459_00614).

Reductive pentose phosphate cycle (Calvin cycle) (module M00165, partly present)
(1) CO2 + D-Ribulose 1,5-bisphosphate <=> 3-Phospho-D-glycerate. Reaction R00024. No gene is listed for this step.
(2) 3-Phospho-D-glycerate <=> 3-Phospho-D-glyceroyl phosphate. ATP + 3-Phospho-D-glycerate <=> ADP + 3-Phospho-D-glyceroyl phosphate (R01512, EC 2.7.2.3). Catalysed by phosphoglycerate kinase: pgk (NCTC13459_02053).
(3) 3-Phospho-D-glyceroyl phosphate <=> D-Glyceraldehyde 3-phosphate. D-Glyceraldehyde 3-phosphate + Orthophosphate + NAD+ <=> 3-Phospho-D-glyceroyl phosphate + NADH + H+ (R01061, EC 1.2.1.12). Catalysed by glyceraldehyde 3-phosphate dehydrogenase (phosphorylating): gapA (NCTC13459_01164).
(4) D-Glyceraldehyde 3-phosphate <=> Glycerone phosphate (R01015, EC 5.3.1.1). Catalysed by triosephosphate isomerase (TIM): tpiA (NCTC13459_00807).
(5) D-Glyceraldehyde 3-phosphate + Glycerone phosphate <=> D-Fructose 1,6-bisphosphate. D-Fructose 1,6-bisphosphate <=> Glycerone phosphate + D-Glyceraldehyde 3-phosphate (R01068, EC 4.1.2.13). Catalysed by fructose-bisphosphate aldolase, class I: fda (NCTC13459_02948); fructose-bisphosphate aldolase, class II: fbaA (NCTC13459_01958).
(6) D-Fructose 1,6-bisphosphate <=> D-Fructose 6-phosphate. D-Fructose 1,6-bisphosphate + H2O <=> D-Fructose 6-phosphate + Orthophosphate (R00762, EC 3.1.3.11). Catalysed by fructose-1,6-bisphosphatase I: fbp (NCTC13459_02773).
(7) D-Fructose 6-phosphate + D-Glyceraldehyde 3-phosphate <=> D-Erythrose 4-phosphate + D-Xylulose 5-phosphate. Reaction R01067 (tkt_1, dxs, tkt_2), as in step 8 of module M00004.
(8) D-Erythrose 4-phosphate + Glycerone phosphate <=> Sedoheptulose 1,7-bisphosphate. Sedoheptulose 1,7-bisphosphate <=> Glycerone phosphate + D-Erythrose 4-phosphate (R01829, EC 4.1.2.13). Catalysed by fructose-bisphosphate aldolase, class I: fda; fructose-bisphosphate aldolase, class II: fbaA.
(9) From the product of step 7: D-Erythrose 4-phosphate + D-Fructose 6-phosphate <=> Sedoheptulose 7-phosphate + D-Glyceraldehyde 3-phosphate. Reaction R08575 (tal_1, tal_2), as in step 7 of module M00004.
(10) From the product of step 8: Sedoheptulose 1,7-bisphosphate <=> Sedoheptulose 7-phosphate. Reaction R01845. No gene is listed for this step.
(11) Sedoheptulose 7-phosphate + D-Glyceraldehyde 3-phosphate <=> D-Ribose 5-phosphate + D-Xylulose 5-phosphate. Reaction R01641 (tkt_1, dxs, tkt_2), as in step 6 of module M00004.
(12) D-Ribose 5-phosphate <=> D-Ribulose 5-phosphate. Reaction R01056 (rpiB_1, rpiB_2), as in step 5 of module M00004.
(13) From the product of step 11: D-Xylulose 5-phosphate <=> D-Ribulose 5-phosphate. Reaction R01529 (rpe), as in step 4 of module M00004.
(14) D-Ribulose 5-phosphate <=> D-Ribulose 1,5-bisphosphate. Reaction R01523. No gene is listed for this step.

Reductive citrate cycle (Arnon-Buchanan cycle) (module M00173, partly present)
(1) Acetyl-CoA <=> Pyruvate. Reaction R01196 or R10866. No gene is listed for this step.
(2) Pyruvate <=> Phosphoenolpyruvate. Reaction R00206 (ppdK_1), as in step 2 of module M00169.
(3) Phosphoenolpyruvate <=> Oxaloacetate. Reaction R00345 (ppc), as in step 1 of module M00168.
(4) Oxaloacetate <=> (S)-Malate. Reaction R00342 (mdh), as in step 2 of module M00168.
(5) (S)-Malate <=> Fumarate. (S)-Malate <=> Fumarate + H2O (R01082, EC 4.2.1.2). Catalysed by fumarate hydratase, class II: fumC (NCTC13459_02222).
(6) Fumarate <=> Succinate. Quinone + Succinate <=> Hydroquinone + Fumarate (R02164, EC 1.3.5.1). Catalysed by succinate dehydrogenase flavoprotein subunit: frdA (NCTC13459_01578); succinate dehydrogenase iron-sulfur subunit: frdB (NCTC13459_01577); succinate dehydrogenase cytochrome b subunit: NCTC13459_01579.
(7) Succinate <=> Succinyl-CoA. ATP + Succinate + CoA <=> ADP + Orthophosphate + Succinyl-CoA (R00405, EC 6.2.1.5). Catalysed by succinyl-CoA synthetase alpha subunit: sucD (NCTC13459_02753); succinyl-CoA synthetase beta subunit: sucC (NCTC13459_02510).
(8) Succinyl-CoA <=> 2-Oxoglutarate. Reaction R01197. No gene is listed for this step.
(9) 2-Oxoglutarate <=> Isocitrate. Isocitrate + NADP+ <=> 2-Oxoglutarate + CO2 + NADPH + H+ (R00267, EC 1.1.1.42). Catalysed by isocitrate dehydrogenase: icd_1 (NCTC13459_00384), icd_2 (NCTC13459_02606).
(10) Isocitrate <=> cis-Aconitate. Isocitrate <=> cis-Aconitate + H2O (R01900, EC 4.2.1.3). Catalysed by aconitate hydratase: acn (NCTC13459_02333).
(11) cis-Aconitate <=> Citrate. Citrate <=> cis-Aconitate + H2O (R01325, EC 4.2.1.3). Catalysed by aconitate hydratase: acn.
(12) Citrate <=> (3S)-Citryl-CoA. Reaction R01322. No gene is listed for this step.
(13) (3S)-Citryl-CoA <=> Oxaloacetate + Acetyl-CoA. Reaction R00354. No gene is listed for this step.

Phenylacetate degradation, phenylaxetate => acetyl-CoA/succinyl-CoA (module M00878, partly present)
(1) Phenylacetic acid <=> Phenylacetyl-CoA. Reaction R02539. No gene is listed for this step.
(2) Phenylacetyl-CoA <=> 2-(1,2-Epoxy-1,2-dihydrophenyl)acetyl-CoA. Phenylacetyl-CoA + Oxygen + NADPH + H+ <=> 2-(1,2-Epoxy-1,2-dihydrophenyl)acetyl-CoA + H2O + NADP+ (R09838, EC 1.14.13.149). Catalysed by ring-1,2-phenylacetyl-CoA epoxidase subunit PaaA: paaA (NCTC13459_02481); ring-1,2-phenylacetyl-CoA epoxidase subunit PaaB: NCTC13459_01533; ring-1,2-phenylacetyl-CoA epoxidase subunit PaaC: paaC (NCTC13459_01534); ring-1,2-phenylacetyl-CoA epoxidase subunit PaaD: NCTC13459_01535; ring-1,2-phenylacetyl-CoA epoxidase subunit PaaE: hmp_1 (NCTC13459_00362), hmp_2 (NCTC13459_02483).
(3) 2-(1,2-Epoxy-1,2-dihydrophenyl)acetyl-CoA <=> 2-Oxepin-2(3H)-ylideneacetyl-CoA (R09837, EC 5.3.3.18). Catalysed by 2-(1,2-epoxy-1,2-dihydrophenyl)acetyl-CoA isomerase: echA8_1 (NCTC13459_01536).
(4) 2-Oxepin-2(3H)-ylideneacetyl-CoA <=> 3-Oxo-5,6-dehydrosuberyl-CoA semialdehyde. 2-Oxepin-2(3H)-ylideneacetyl-CoA + H2O <=> 3-Oxo-5,6-dehydrosuberyl-CoA semialdehyde (R09836, EC 3.3.2.12). Catalysed by oxepin-CoA hydrolase / 3-oxo-5,6-dehydrosuberyl-CoA semialdehyde dehydrogenase: boxD (NCTC13459_01595).
(5) 3-Oxo-5,6-dehydrosuberyl-CoA semialdehyde <=> 3-Oxo-5,6-dehydrosuberyl-CoA. 3-Oxo-5,6-dehydrosuberyl-CoA semialdehyde + NADP+ + H2O <=> 3-Oxo-5,6-dehydrosuberyl-CoA + NADPH + H+ (R09820, EC 1.2.1.91). Catalysed by oxepin-CoA hydrolase / 3-oxo-5,6-dehydrosuberyl-CoA semialdehyde dehydrogenase: boxD.
(6) 3-Oxo-5,6-dehydrosuberyl-CoA <=> 5-Carboxy-2-pentenoyl-CoA. 3-Oxo-5,6-dehydrosuberyl-CoA + CoA <=> 5-Carboxy-2-pentenoyl-CoA + Acetyl-CoA (R09839, EC 2.3.1.223). Catalysed by 2-(1,2-epoxy-1,2-dihydrophenyl)acetyl-CoA isomerase: echA8_1.
(7) 5-Carboxy-2-pentenoyl-CoA <=> (3S)-3-Hydroxyadipyl-CoA. Reaction R06942. No gene is listed for this step.
(8) (3S)-3-Hydroxyadipyl-CoA <=> 3-Oxoadipyl-CoA. (3S)-3-Hydroxyadipyl-CoA + NAD+ <=> 3-Oxoadipyl-CoA + NADH + H+ (R06941, EC 1.1.1.157, 1.1.1.35). Catalysed by 3-hydroxyacyl-CoA dehydrogenase: fadB2 (NCTC13459_00990); 3-hydroxybutyryl-CoA dehydrogenase: fadB2 (NCTC13459_00990), paaH_1 (NCTC13459_00313), paaH_2 (NCTC13459_01537).
(9) 3-Oxoadipyl-CoA <=> Succinyl-CoA. Succinyl-CoA + Acetyl-CoA <=> CoA + 3-Oxoadipyl-CoA (R00829, EC 2.3.1.16, 2.3.1.174). Catalysed by acetyl-CoA acyltransferase: thlA_1 (NCTC13459_00356); 3-oxoadipyl-CoA thiolase: pcaF (NCTC13459_00984).

Methylcitrate cycle (module M00982, partly present)
(1) Oxaloacetate + Propanoyl-CoA <=> 2-Methylcitrate. Reaction R00931. No gene is listed for this step.
(2) 2-Methylcitrate <=> 2-Methyl-trans-aconitate. Reaction R11263. No gene is listed for this step.
(3) 2-Methyl-trans-aconitate <=> (Z)-But-2-ene-1,2,3-tricarboxylate. Reaction R11264. No gene is listed for this step.
(4) (Z)-But-2-ene-1,2,3-tricarboxylate <=> (2S,3R)-3-Hydroxybutane-1,2,3-tricarboxylate. (2S,3R)-3-Hydroxybutane-1,2,3-tricarboxylate <=> (Z)-But-2-ene-1,2,3-tricarboxylate + H2O (R04425, EC 4.2.1.99). Catalysed by aconitate hydratase A / 2-methylisocitrate dehydratase: acn.
(5) (2S,3R)-3-Hydroxybutane-1,2,3-tricarboxylate <=> Succinate. (2S,3R)-3-Hydroxybutane-1,2,3-tricarboxylate <=> Pyruvate + Succinate (R00409, EC 4.1.3.30). Catalysed by isocitrate/methylisocitrate lyase: aceA (NCTC13459_01176).
(6) Succinate <=> Fumarate. Reaction R02164 (frdA, frdB, NCTC13459_01579), as in step 6 of module M00173.
(7) Fumarate <=> (S)-Malate. Reaction R01082 (fumC), as in step 5 of module M00173.
(8) (S)-Malate <=> Oxaloacetate. Reaction R00342 (mdh), as in step 2 of module M00168. Alternatively: (S)-Malate + Quinone <=> Oxaloacetate + Hydroquinone (R00361, EC 1.1.5.4). Catalysed by malate dehydrogenase (quinone): mqo (NCTC13459_01031).

Denitrification, nitrate => nitrogen (module M00529, partly present)
(1) Nitrate <=> Nitrite. Reaction R00798. No gene is listed for this step.
(2) Nitrite <=> Nitric oxide. Nitric oxide + H2O + Ferricytochrome c <=> Nitrite + Ferrocytochrome c + H+ (R00783, EC 1.7.2.1). Catalysed by nitrite reductase (NO-forming): aniA (NCTC13459_01547). Alternatively: Nitric oxide + H2O + Oxidized azurin <=> Nitrite + Reduced azurin + H+ (R00785, EC 1.7.2.1). Catalysed by nitrite reductase (NO-forming): aniA.
(3) Nitric oxide <=> Nitrous oxide. Reaction R00294. No gene is listed for this step.
(4) Nitrous oxide <=> Nitrogen. Nitrogen + 2 Ferricytochrome c + H2O <=> Nitrous oxide + 2 Ferrocytochrome c + 2 H+ (R02804, EC 1.7.2.4). Catalysed by nitrous-oxide reductase: nosZ (NCTC13459_01439).

Further reactions
  Acetyl-CoA <=> Malonyl-CoA. ATP + Acetyl-CoA + HCO3- <=> ADP + Orthophosphate + Malonyl-CoA (R00742, EC 6.4.1.2). Catalysed by acetyl-CoA carboxylase, biotin carboxylase subunit: accC (NCTC13459_01481); acetyl-CoA carboxylase carboxyl transferase subunit alpha: accA (NCTC13459_01474); acetyl-CoA carboxylase carboxyl transferase subunit beta: accD (NCTC13459_01957); acetyl-CoA carboxylase biotin carboxyl carrier protein: accB (NCTC13459_01482).
  (S)-Methylmalonyl-CoA <=> (R)-Methylmalonyl-CoA. (R)-Methylmalonyl-CoA <=> (S)-Methylmalonyl-CoA (R02765, EC 5.1.99.1). Catalysed by methylmalonyl-CoA/ethylmalonyl-CoA epimerase: NCTC13459_01070.
  (R)-Methylmalonyl-CoA <=> Succinyl-CoA (R00833, EC 5.4.99.2). Catalysed by methylmalonyl-CoA mutase: mutA (NCTC13459_00367), mutB (NCTC13459_02217).
  (S)-3-Hydroxybutanoyl-CoA <=> Acetoacetyl-CoA. (S)-3-Hydroxybutanoyl-CoA + NAD+ <=> Acetoacetyl-CoA + NADH + H+ (R01975, EC 1.1.1.35). Catalysed by 3-hydroxyacyl-CoA dehydrogenase: fadB2; 3-hydroxyacyl-CoA dehydrogenase: NCTC13459_00357.
  Acetoacetyl-CoA <=> Acetyl-CoA. 2 Acetyl-CoA <=> CoA + Acetoacetyl-CoA (R00238, EC 2.3.1.16, 2.3.1.9). Catalysed by acetyl-CoA C-acetyltransferase: thlA_2 (NCTC13459_00378); acetyl-CoA acyltransferase: thlA_1.
  (R)-3-Hydroxybutanoyl-CoA <=> Crotonoyl-CoA. (R)-3-Hydroxybutanoyl-CoA <=> Crotonoyl-CoA + H2O (R03027, EC 4.2.1.55). Catalysed by 3-hydroxybutyryl-CoA dehydratase: phaJ (NCTC13459_01817).
  (2S)-Ethylmalonyl-CoA <=> (2R)-Ethylmalonyl-CoA (R09979, EC 5.1.99.1). Catalysed by methylmalonyl-CoA/ethylmalonyl-CoA epimerase: NCTC13459_01070.
  Oxaloacetate + Acetyl-CoA <=> Citrate. Citrate + CoA <=> Acetyl-CoA + H2O + Oxaloacetate (R00351, EC 2.3.3.1). Catalysed by citrate synthase: gltA2 (NCTC13459_01597).
  Isocitrate <=> Oxalosuccinate. Isocitrate + NADP+ <=> Oxalosuccinate + NADPH + H+ (R01899, EC 1.1.1.42). Catalysed by isocitrate dehydrogenase: icd_1, icd_2.
  Oxalosuccinate <=> 2-Oxoglutarate. Oxalosuccinate <=> 2-Oxoglutarate + CO2 (R00268, EC 1.1.1.42). Catalysed by isocitrate dehydrogenase: icd_1, icd_2.
  2-Oxoglutarate <=> L-Glutamate. L-Glutamate + NADP+ + H2O <=> 2-Oxoglutarate + Ammonia + NADPH + H+ (R00248, EC 1.4.1.4). Catalysed by glutamate dehydrogenase (NADP+): gdh (NCTC13459_02179).
  5-Oxopentanoate <=> Glutarate. 5-Oxopentanoate + NAD+ + H2O <=> Glutarate + NADH + H+ (R02401, EC 1.2.1.20). Catalysed by succinate-semialdehyde dehydrogenase / glutarate-semialdehyde dehydrogenase: gabD1 (NCTC13459_01350).
  Glutaryl-CoA <=> Crotonoyl-CoA. Glutaryl-CoA + Electron-transferring flavoprotein <=> Crotonoyl-CoA + Reduced electron-transferring flavoprotein + CO2 (R02488, EC 1.3.8.6). Catalysed by glutaryl-CoA dehydrogenase: NCTC13459_00641.
  L-2-Aminoadipate 6-semialdehyde <=> L-2-Aminoadipate (R13037). Catalysed by L-aminoadipate-semialdehyde dehydrogenase: gabD (NCTC13459_00449).
  Glycine <=> L-Serine. 5,10-Methylenetetrahydrofolate + Glycine + H2O <=> Tetrahydrofolate + L-Serine (R00945, EC 2.1.2.1). Catalysed by glycine hydroxymethyltransferase: glyA2 (NCTC13459_02648).
  2-Phospho-D-glycerate <=> Phosphoenolpyruvate. 2-Phospho-D-glycerate <=> Phosphoenolpyruvate + H2O (R00658, EC 4.2.1.11). Catalysed by enolase 1/2/3: eno (NCTC13459_01598).
  2-Hydroxy-6-ketononatrienedioate <=> 2-Hydroxy-2,4-pentadienoate. 2-Hydroxy-6-ketononatrienedioate + H2O <=> 2-Hydroxy-2,4-pentadienoate + Fumarate (R06789, EC 3.7.1.14). Catalysed by 2-hydroxy-6-oxonona-2,4-dienedioate hydrolase: mhpC (NCTC13459_01982).
  Benzoate <=> (1R,6S)-1,6-Dihydroxycyclohexa-2,4-diene-1-carboxylate. Benzoate + NADH + H+ + Oxygen <=> (1R,6S)-1,6-Dihydroxycyclohexa-2,4-diene-1-carboxylate + NAD+ (R05621, EC 1.14.12.10). Catalysed by benzoate/toluate 1,2-dioxygenase reductase component: benC (NCTC13459_01262).
  Toluate <=> cis-1,2-Dihydroxy-4-methylcyclohexa-3,5-diene-1-carboxylate. Toluate + Oxygen + NADH + H+ <=> cis-1,2-Dihydroxy-4-methylcyclohexa-3,5-diene-1-carboxylate + NAD+ (R05290, EC 1.14.12.-). Catalysed by benzoate/toluate 1,2-dioxygenase reductase component: benC.
  o-Toluate <=> 1,2-Dihydroxy-6-methylcyclohexa-3,5-dienecarboxylate. o-Toluate + Oxygen + NADH + H+ <=> 1,2-Dihydroxy-6-methylcyclohexa-3,5-dienecarboxylate + NAD+ (R05428, EC 1.14.12.-). Catalysed by benzoate/toluate 1,2-dioxygenase reductase component: benC.
  m-Methylbenzoate <=> 1,6-Dihydroxy-5-methylcyclohexa-2,4-dienecarboxylate. m-Methylbenzoate + NADH + Oxygen + H+ <=> 1,6-Dihydroxy-5-methylcyclohexa-2,4-dienecarboxylate + NAD+ (R05665, EC 1.14.12.-). Catalysed by benzoate/toluate 1,2-dioxygenase reductase component: benC.
  Coenzyme M 7-mercaptoheptanoylthreonine-phosphate heterodisulfide <=> Coenzyme B + Coenzyme M. Coenzyme M 7-mercaptoheptanoylthreonine-phosphate heterodisulfide + Dihydromethanophenazine <=> Coenzyme B + Coenzyme M + Methanophenazine (R04540, EC 1.8.98.1). Catalysed by heterodisulfide reductase subunit D: glpC (NCTC13459_02299).
  Acetate <=> Acetyl phosphate. ATP + Acetate <=> ADP + Acetyl phosphate (R00315, EC 2.7.2.1). Catalysed by acetate kinase: ackA (NCTC13459_02945).
  Acetate <=> Acetyl-CoA. ATP + Acetate + CoA <=> AMP + Diphosphate + Acetyl-CoA (R00235, EC 6.2.1.1). Catalysed by acetyl-CoA synthetase: acsA_1 (NCTC13459_00420).
  Formate + Tetrahydrofolate <=> 10-Formyltetrahydrofolate. Tetrahydrofolate + Formate + ATP <=> ADP + Orthophosphate + 10-Formyltetrahydrofolate (R00943, EC 6.3.4.3). Catalysed by formate--tetrahydrofolate ligase: fhs (NCTC13459_01211).
  10-Formyltetrahydrofolate <=> 5,10-Methenyltetrahydrofolate. 5,10-Methenyltetrahydrofolate + H2O <=> 10-Formyltetrahydrofolate + H+ (R01655, EC 3.5.4.9). Catalysed by methylenetetrahydrofolate dehydrogenase (NADP+) / methenyltetrahydrofolate cyclohydrolase: folD (NCTC13459_02289).
  5,10-Methenyltetrahydrofolate <=> 5,10-Methylenetetrahydrofolate. 5,10-Methylenetetrahydrofolate + NADP+ <=> 5,10-Methenyltetrahydrofolate + NADPH (R01220, EC 1.5.1.5). Catalysed by methylenetetrahydrofolate dehydrogenase (NADP+) / methenyltetrahydrofolate cyclohydrolase: folD.
  5,10-Methylenetetrahydrofolate <=> 5-Methyltetrahydrofolate. 5-Methyltetrahydrofolate + NAD+ <=> 5,10-Methylenetetrahydrofolate + NADH + H+ (R07168, EC 1.5.1.54). Catalysed by methylenetetrahydrofolate reductase (NADH): metF (NCTC13459_01663).
  (2R)-3-Sulfolactate <=> 3-Sulfopyruvate. (2R)-3-Sulfolactate + NAD+ <=> 3-Sulfopyruvate + NADH + H+ (R07136, EC 1.1.1.37). Catalysed by malate dehydrogenase: mdh.
  L-Aspartate <=> 4-Phospho-L-aspartate. ATP + L-Aspartate <=> ADP + 4-Phospho-L-aspartate (R00480, EC 2.7.2.4). Catalysed by aspartate kinase: thrA_2 (NCTC13459_02774); bifunctional aspartokinase / homoserine dehydrogenase 1: thrA_1 (NCTC13459_01669).
  4-Phospho-L-aspartate <=> L-Aspartate 4-semialdehyde. L-Aspartate 4-semialdehyde + Orthophosphate + NADP+ <=> 4-Phospho-L-aspartate + NADPH + H+ (R02291, EC 1.2.1.11). Catalysed by aspartate-semialdehyde dehydrogenase: asd (NCTC13459_01850).
